One subsystem of 515619.6 (emmamglass/Bacterial_Pathogens_GENRE_Database), a genome-scale metabolic model of Agathobacter rectalis ATCC 33656: 9 reactions and 8 genes.
The model file names no subsystems; reactions are grouped by the subsystem or pathway that their identifiers have in BiGG, VMH, KEGG or MetaCyc, so a group may be only a fragment of its pathway.
Gene identifiers with a prefix, such as rhk:Kim5_PC00514, appear to be sequence matches in KEGG and can belong to other species.

- 4-(Phosphonooxy)-threonine + NAD ⇌ 2-Amino-3-oxo-4-phosphonooxybutyrate + NADH + H+ in the cytosol. NAD-dependent threonine 4-phosphate dehydrogenase (EC 1.1.1.262), encoded by rhk:Kim5_PC00514 or rhj:HZY79_12550.
- H+ + 2-Amino-3-oxo-4-phosphonooxybutyrate → 3-Amino-2-oxopropyl phosphate + CO2 in the cytosol. rxn05116, encoded by rhk:Kim5_PC00514 or rhj:HZY79_12550.
- 4-(Phosphonooxy)-threonine + 2-Oxoglutarate ⇌ 2-Oxo-3-hydroxy-4-phosphobutanoate + L-Glutamate in the cytosol. O-Phospho-4-hydroxy-L-threonine:2-oxoglutarate aminotransferase (EC 2.6.1.52), encoded by ere:EUBREC_1875.
- Pyridoxal phosphate + L-Glutamate → L-Glutamine + Glyceraldehyde3-phosphate + D-Ribulose5-phosphate in the cytosol. R07456, encoded by ere:EUBREC_2952 or ere:EUBREC_2951.
- Pyridoxol + ATP ⇌ Pyridoxine phosphate + ADP + H+ in the cytosol. 2.7.1.35 (Plastidal) (EC 2.7.1.-), encoded by era:ERE_05070.
- PM + ATP ⇌ Pyridoxamine phosphate + ADP + H+ in the cytosol. 2.7.1.35 (Plastidal), encoded by era:ERE_05070.
- H2O + 4-(Phosphonooxy)-threonine → 4-Hydroxy-L-threonine + Phosphate in the cytosol. O-Phospho-4-hydroxy-L-threonine phospho-lyase (adding water) (EC 4.2.3.1), encoded by ere:EUBREC_1992.
- NADP + Pyridoxol ⇌ NADPH + H+ + Pyridoxal in the cytosol. PYRIDOXINE-4-DEHYDROGENASE-RXN (EC 1.1.1.65), encoded by pcay:FRD00_18030.
- Pyridoxal + ATP ⇌ ADP + Pyridoxal phosphate + H+ in the cytosol. Rxnbwi-11.D (EC 2.7.1.35), encoded by era:ERE_05070.

Genes: ere:EUBREC_2952, ere:EUBREC_2951, rhk:Kim5_PC00514, rhj:HZY79_12550, ere:EUBREC_1875, era:ERE_05070, ere:EUBREC_1992, pcay:FRD00_18030

Subsystem: Vitamin B6 metabolism